Path2Models BMID000000140576: Tetracycline biosynthesis
Organism: Salmonella typhimurium (strain ATCC 68169 / UK-1)
1 reaction and 4 genes.
The model assigns no subsystems; reactions are grouped by the KEGG pathway of their KEGG reaction, so a group may be only a fragment of its pathway. Arrows are two-way because the pipeline did not curate directions.

reaction | equation | compartment | EC | gene rule | PMID
Acetyl-CoA:carbon-dioxide ligase (ADP-forming) | H(+) + malonyl-CoA(5-) + ADP + phosphate ⇌ acetyl-CoA(4-) + ATP + bicarbonate | intracellular | 6.4.1.2 | STMUK_0234 or STMUK_2396 or STMUK_3365 or STMUK_3366 | -